A KEGG organism pathway
Organism: Enterococcus dispar (Prokaryotes > Bacteria > Bacilli > Enterococcus) (part 2 of 2)
Derived from the reference map by orthology, which does not show that the pathway is active here.

Further reactions:
  Menaquinone <=> Menaquinol. Menaquinone + H+ + NADH <=> Menaquinol + NAD+ (R02964, EC 1.6.5.2). Catalysed by NAD(P)H dehydrogenase (quinone): PML78_08395.
  Phylloquinol <=> Phylloquinone. Phylloquinone + NADH + H+ <=> Phylloquinol + NAD+ (R03816, EC 1.6.5.2). Catalysed by NAD(P)H dehydrogenase (quinone): PML78_08395.
  (S)-2-Acetolactate <=> (R)-Acetoin. (S)-2-Acetolactate <=> (R)-Acetoin + CO2 (R02948, EC 4.1.1.5). Catalysed by acetolactate decarboxylase: budA (PML78_00940).
  L-Valine <=> 3-Methyl-2-oxobutanoic acid. L-Valine + Pyruvate <=> 3-Methyl-2-oxobutanoic acid + L-Alanine (R01215, EC 2.6.1.66). Catalysed by alanine-synthesizing transaminase: PML78_13105.
  2-Oxoglutarate <=> Succinyl-CoA. 2-Oxoglutarate + CoA + NAD+ <=> Succinyl-CoA + CO2 + NADH + H+ (R08549, EC 1.2.1.105). Catalysed by dihydrolipoyl dehydrogenase: lpdA.
  L-Glutamate <=> 2-Oxoglutarate. 2 L-Glutamate + NADP+ <=> L-Glutamine + 2-Oxoglutarate + NADPH + H+ (R00114, EC 1.4.1.13). Catalysed by glutamate synthase (NADPH) large chain: gltB (PML78_03390); glutamate synthase (NADPH) small chain: gltA (PML78_01790), PML78_03385.
  L-Glutamate <=> L-Glutamyl 5-phosphate. ATP + L-Glutamate <=> ADP + L-Glutamyl 5-phosphate (R00239, EC 2.7.2.11). Catalysed by glutamate 5-kinase: proB (PML78_07095).
  L-Glutamate <=> N-Acetyl-L-glutamate. Acetyl-CoA + L-Glutamate <=> CoA + N-Acetyl-L-glutamate (R00259, EC 2.3.1.1). Catalysed by glutamate N-acetyltransferase / amino-acid N-acetyltransferase: argJ (PML78_05565).
  N-Acetyl-L-glutamate <=> N-Acetyl-L-glutamate 5-phosphate. ATP + N-Acetyl-L-glutamate <=> ADP + N-Acetyl-L-glutamate 5-phosphate (R02649, EC 2.7.2.8). Catalysed by acetylglutamate kinase: argB (PML78_05560).
  3-Phospho-D-glycerate <=> 3-Phospho-D-glyceroyl phosphate. ATP + 3-Phospho-D-glycerate <=> ADP + 3-Phospho-D-glyceroyl phosphate (R01512, EC 2.7.2.3). Catalysed by phosphoglycerate kinase: PML78_11730.
  3-Phospho-D-glycerate <=> 3-Phosphonooxypyruvate. 3-Phospho-D-glycerate + NAD+ <=> 3-Phosphonooxypyruvate + NADH + H+ (R01513, EC 1.1.1.95). Catalysed by D-3-phosphoglycerate dehydrogenase / 2-oxoglutarate reductase: PML78_05060.
  L-Serine <=> Pyruvate. L-Serine <=> Pyruvate + Ammonia (R00220, EC 4.3.1.17, 4.3.1.19). Catalysed by L-serine dehydratase: sdaAA (PML78_10925), sdaAB (PML78_10930); threonine dehydratase: ilvA (PML78_02495), PML78_03830.
  O-Phospho-L-serine <=> 3-Phosphonooxypyruvate. O-Phospho-L-serine + 2-Oxoglutarate <=> 3-Phosphonooxypyruvate + L-Glutamate (R04173, EC 2.6.1.52). Catalysed by phosphoserine aminotransferase: serC (PML78_05055).
  L-Cystathionine <=> L-Homocysteine. L-Cystathionine + H2O <=> L-Homocysteine + Ammonia + Pyruvate (R01286, EC 4.4.1.13). Catalysed by cysteine-S-conjugate beta-lyase: PML78_10305; cysteine-S-conjugate beta-lyase: PML78_04815, PML78_07145.
  2-(2'-Methylthio)ethylmalic acid <=> 3-(2'-Methylthio)ethylmalic acid (R08620, EC 4.2.1.170). Catalysed by 3-isopropylmalate/(R)-2-methylmalate dehydratase large subunit: leuC.
  2-Oxo-5-methylthiopentanoic acid <=> Homomethionine. 2-Oxo-5-methylthiopentanoic acid + L-Amino acid <=> Homomethionine + 2-Oxo acid (R08622, EC 2.6.1.-). Catalysed by branched-chain amino acid aminotransferase: PML78_11795.
  D-Glycerate <=> 2-Phospho-D-glycerate. D-Glycerate + ATP <=> 2-Phospho-D-glycerate + ADP (R08572, EC 2.7.1.165). Catalysed by glycerate 2-kinase: PML78_11150.
  2-Phospho-D-glycerate <=> Phosphoenolpyruvate. 2-Phospho-D-glycerate <=> Phosphoenolpyruvate + H2O (R00658, EC 4.2.1.11). Catalysed by enolase 1/2/3: eno (PML78_11740).
  2-Phospho-D-glycerate <=> 3-Phospho-D-glycerate (R01518, EC 5.4.2.11). Catalysed by 2,3-bisphosphoglycerate-dependent phosphoglycerate mutase: PML78_01735, PML78_09050.
  Ammonia <=> Carbamoyl phosphate. ATP + Ammonia + HCO3- <=> ADP + Carbamoyl phosphate + H2O (R00150, EC 2.7.2.2). Catalysed by carbamate kinase: arcC (PML78_02300), arcC (PML78_03845).
  Ammonia <=> L-Glutamine. L-Glutamine + H2O <=> L-Glutamate + Ammonia (R00256, EC 3.5.1.2, 6.3.5.5). Catalysed by glutaminase: glsA (PML78_08345); carbamoyl-phosphate synthase large subunit: carB; carbamoyl-phosphate synthase small subunit: PML78_01150; phosphoribosylformylglycinamidine synthase subunit PurQ / glutaminase: purQ (PML78_00020).
  L-Proline <=> (S)-1-Pyrroline-5-carboxylate. L-Proline + NAD+ <=> (S)-1-Pyrroline-5-carboxylate + NADH + H+ (R01248, EC 1.5.1.2). Catalysed by pyrroline-5-carboxylate reductase: proC (PML78_06010), proC (PML78_10635).
  L-Proline <=> (S)-1-Pyrroline-5-carboxylate. L-Proline + NADP+ <=> (S)-1-Pyrroline-5-carboxylate + NADPH + H+ (R01251, EC 1.5.1.2). Catalysed by pyrroline-5-carboxylate reductase: proC.
  ATP + Glycerol <=> ADP + sn-Glycerol 3-phosphate (R00847, EC 2.7.1.30). Catalysed by glycerol kinase: glpK (PML78_01885).
  Links Glycerol and Glycerone. Glycerol + NAD+ <=> Glycerone + NADH + H+ (R01034, EC 1.1.1.6). Catalysed by glycerol dehydrogenase: PML78_00720, PML78_10070.
  Links D-Glyceraldehyde and D-Glycerate. D-Glyceraldehyde + NAD+ + H2O <=> D-Glycerate + NADH + H+ (R01752, EC 1.2.1.3). Catalysed by aldehyde dehydrogenase (NAD+): PML78_08700.
  Phosphatidate <=> CDP-diacylglycerol. CTP + Phosphatidate <=> Diphosphate + CDP-diacylglycerol (R01799, EC 2.7.7.41). Catalysed by phosphatidate cytidylyltransferase: PML78_02255.
  Phosphatidate <=> 1-Acyl-sn-glycerol 3-phosphate. Phosphatidate + CoA <=> 1-Acyl-sn-glycerol 3-phosphate + Acyl-CoA (R02241, EC 2.3.1.51). Catalysed by 1-acyl-sn-glycerol-3-phosphate acyltransferase: PML78_10735.
  1,2-Diacyl-sn-glycerol <=> Phosphatidate. ATP + 1,2-Diacyl-sn-glycerol <=> ADP + Phosphatidate (R02240, EC 2.7.1.107). Catalysed by diacylglycerol kinase (ATP): PML78_00915.
  ADP <=> ATP. ATP + NDP <=> ADP + Nucleoside triphosphate (R00331, EC 2.7.4.6). Catalysed by nucleoside-diphosphate kinase: ndk (PML78_03140).
  L-Glutamate 5-semialdehyde <=> L-Glutamyl 5-phosphate. L-Glutamate 5-semialdehyde + Orthophosphate + NADP+ <=> L-Glutamyl 5-phosphate + NADPH + H+ (R03313, EC 1.2.1.41). Catalysed by glutamate-5-semialdehyde dehydrogenase: PML78_07100.
  N-Acetyl-L-glutamate 5-semialdehyde <=> N-Acetyl-L-glutamate 5-phosphate. N-Acetyl-L-glutamate 5-semialdehyde + Orthophosphate + NADP+ <=> N-Acetyl-L-glutamate 5-phosphate + NADPH + H+ (R03443, EC 1.2.1.38). Catalysed by N-acetyl-gamma-glutamyl-phosphate reductase: argC (PML78_05570).
  sn-Glycerol 3-phosphate <=> Glycerone phosphate. sn-Glycerol 3-phosphate + NAD+ <=> Glycerone phosphate + NADH + H+ (R00842, EC 1.1.1.94). Catalysed by glycerol-3-phosphate dehydrogenase (NAD(P)+): PML78_03185.
  sn-Glycerol 3-phosphate <=> Glycerone phosphate. sn-Glycerol 3-phosphate + NADP+ <=> Glycerone phosphate + NADPH + H+ (R00844, EC 1.1.1.94). Catalysed by glycerol-3-phosphate dehydrogenase (NAD(P)+): PML78_03185.
  sn-Glycerol 3-phosphate <=> 1-Acyl-sn-glycerol 3-phosphate. Acyl phosphate + sn-Glycerol 3-phosphate <=> 1-Acyl-sn-glycerol 3-phosphate + Orthophosphate (R12241, EC 2.3.1.275). Catalysed by acyl phosphate:glycerol-3-phosphate acyltransferase: plsY (PML78_12995).
  D-Ribulose 5-phosphate <=> D-Xylulose 5-phosphate (R01529, EC 5.1.3.1). Catalysed by ribulose-phosphate 3-epimerase: rpe (PML78_06595).
  D-Fructose 6-phosphate <=> D-Fructose 1,6-bisphosphate. ATP + D-Fructose 6-phosphate <=> ADP + D-Fructose 1,6-bisphosphate (R00756, EC 2.7.1.11). Catalysed by 6-phosphofructokinase 1: pfkA (PML78_12760).
  D-Fructose 1,6-bisphosphate <=> Glycerone phosphate + D-Glyceraldehyde 3-phosphate (R01068, EC 4.1.2.13). Catalysed by fructose-bisphosphate aldolase, class II: PML78_04335.
  D-Glyceraldehyde 3-phosphate <=> Glycerone phosphate (R01015, EC 5.3.1.1). Catalysed by triosephosphate isomerase (TIM): tpiA (PML78_11735).
  D-Glyceraldehyde 3-phosphate <=> 3-Phospho-D-glyceroyl phosphate. D-Glyceraldehyde 3-phosphate + Orthophosphate + NAD+ <=> 3-Phospho-D-glyceroyl phosphate + NADH + H+ (R01061, EC 1.2.1.12). Catalysed by glyceraldehyde 3-phosphate dehydrogenase (phosphorylating): gap (PML78_11725).
  D-Glyceraldehyde 3-phosphate + D-Fructose 6-phosphate <=> D-Erythrose 4-phosphate + D-Xylulose 5-phosphate. D-Fructose 6-phosphate + D-Glyceraldehyde 3-phosphate <=> D-Erythrose 4-phosphate + D-Xylulose 5-phosphate (R01067, EC 2.2.1.1). Catalysed by transketolase: tkt (PML78_00985).
  D-Glyceraldehyde 3-phosphate + Sedoheptulose 7-phosphate <=> D-Xylulose 5-phosphate + D-Ribose 5-phosphate. Sedoheptulose 7-phosphate + D-Glyceraldehyde 3-phosphate <=> D-Ribose 5-phosphate + D-Xylulose 5-phosphate (R01641, EC 2.2.1.1). Catalysed by transketolase: tkt.
  D-Ribose 5-phosphate <=> 5-Phospho-alpha-D-ribose 1-diphosphate. ATP + D-Ribose 5-phosphate <=> AMP + 5-Phospho-alpha-D-ribose 1-diphosphate (R01049, EC 2.7.6.1). Catalysed by ribose-phosphate pyrophosphokinase: PML78_05825, PML78_06730.
  D-Ribose 5-phosphate <=> D-Ribulose 5-phosphate (R01056, EC 5.3.1.6). Catalysed by ribose 5-phosphate isomerase A: rpiA (PML78_09060).
  D-Fructose 6-phosphate <=> D-Fructose 1,6-bisphosphate. D-Fructose 1,6-bisphosphate + H2O <=> D-Fructose 6-phosphate + Orthophosphate (R00762, EC 3.1.3.11). Catalysed by fructose-1,6-bisphosphatase III: PML78_05605.
  2-Oxoadipate <=> Glutaryl-CoA. 2-Oxoadipate + CoA + NAD+ <=> Glutaryl-CoA + CO2 + NADH + H+ (R01933, EC 1.2.1.-). Catalysed by dihydrolipoyl dehydrogenase: lpdA.
  L-Arginine <=> L-Citrulline. L-Arginine + H2O <=> L-Citrulline + Ammonia (R00552, EC 3.5.3.6). Catalysed by arginine deiminase: arcA (PML78_02310).
  Agmatine <=> N-Carbamoylputrescine. Agmatine + H2O <=> N-Carbamoylputrescine + Ammonia (R01416, EC 3.5.3.12). Catalysed by agmatine deiminase: aguA (PML78_03840), aguA (PML78_03850).
  Prephenate <=> 3-(4-Hydroxyphenyl)pyruvate. Prephenate + NAD+ <=> 3-(4-Hydroxyphenyl)pyruvate + CO2 + NADH + H+ (R01728, EC 1.3.1.12). Catalysed by prephenate dehydrogenase: PML78_01245.
  Isocitrate <=> Oxalosuccinate. Isocitrate + NADP+ <=> Oxalosuccinate + NADPH + H+ (R01899, EC 1.1.1.42). Catalysed by isocitrate dehydrogenase: icd (PML78_03210).
  Oxalosuccinate <=> 2-Oxoglutarate. Oxalosuccinate <=> 2-Oxoglutarate + CO2 (R00268, EC 1.1.1.42). Catalysed by isocitrate dehydrogenase: icd.
  D-Glucose 1-phosphate <=> alpha-D-Glucose 6-phosphate (R00959, EC 5.4.2.2). Catalysed by phosphoglucomutase: PML78_03095, PML78_07545.
  alpha-D-Glucose 6-phosphate <=> beta-D-Glucose 6-phosphate (R02739, EC 5.3.1.9). Catalysed by glucose-6-phosphate isomerase: PML78_12640.
  beta-D-Glucose 6-phosphate <=> D-Glucono-1,5-lactone 6-phosphate. beta-D-Glucose 6-phosphate + NADP+ <=> D-Glucono-1,5-lactone 6-phosphate + NADPH + H+ (R02736, EC 1.1.1.363, 1.1.1.49). Catalysed by glucose-6-phosphate 1-dehydrogenase: zwf (PML78_03380).
  D-Glucono-1,5-lactone 6-phosphate <=> 6-Phospho-D-gluconate. D-Glucono-1,5-lactone 6-phosphate + H2O <=> 6-Phospho-D-gluconate (R02035, EC 3.1.1.31). Catalysed by 6-phosphogluconolactonase: PML78_05625.
  6-Phospho-D-gluconate <=> D-Ribulose 5-phosphate. 6-Phospho-D-gluconate + NADP+ <=> D-Ribulose 5-phosphate + CO2 + NADPH + H+ (R01528, EC 1.1.1.44). Catalysed by 6-phosphogluconate dehydrogenase: gnd (PML78_03940), gndA (PML78_12780).
  6-Phospho-D-gluconate <=> D-Ribulose 5-phosphate. 6-Phospho-D-gluconate + NAD+ <=> D-Ribulose 5-phosphate + CO2 + NADH + H+ (R10221, EC 1.1.1.343). Catalysed by 6-phosphogluconate dehydrogenase: gnd, gndA.
  beta-D-Glucose 6-phosphate <=> D-Glucono-1,5-lactone 6-phosphate. beta-D-Glucose 6-phosphate + NAD+ <=> D-Glucono-1,5-lactone 6-phosphate + NADH + H+ (R10907, EC 1.1.1.363). Catalysed by glucose-6-phosphate 1-dehydrogenase: zwf.
  alpha-D-Glucose 6-phosphate <=> beta-D-Fructose 6-phosphate (R02740, EC 5.3.1.9). Catalysed by glucose-6-phosphate isomerase: PML78_12640.
  alpha-D-Glucose 6-phosphate <=> D-Fructose 6-phosphate (R13199, EC 5.3.1.9). Catalysed by glucose-6-phosphate isomerase: PML78_12640.
  D-Glucose 1-phosphate <=> D-Glucose 6-phosphate (R08639, EC 5.4.2.2). Catalysed by phosphoglucomutase: PML78_03095, PML78_07545.
  D-Glucose 6-phosphate <=> D-Glucose. ATP + D-Glucose <=> ADP + D-Glucose 6-phosphate (R00299, EC 2.7.1.2). Catalysed by glucokinase: PML78_02395, PML78_03540.
  D-Gluconic acid <=> 6-Phospho-D-gluconate. ATP + D-Gluconic acid <=> ADP + 6-Phospho-D-gluconate (R01737, EC 2.7.1.12). Catalysed by gluconokinase: PML78_03935.
  D-Glucose 6-phosphate <=> D-Fructose 6-phosphate (R00771, EC 5.3.1.9). Catalysed by glucose-6-phosphate isomerase: PML78_12640.
  1D-myo-Inositol 3-phosphate <=> myo-Inositol. 1D-myo-Inositol 3-phosphate + H2O <=> myo-Inositol + Orthophosphate (R01187, EC 3.1.3.25). Catalysed by myo-inositol-1(or 4)-monophosphatase: PML78_00105.
  Starch <=> D-Glucose 1-phosphate. Starch + Orthophosphate <=> Amylose + D-Glucose 1-phosphate (R02111, EC 2.4.1.1). Catalysed by glycogen phosphorylase: PML78_13075; pullulanase: PML78_13080.
  Starch <=> Maltose + Dextrin. Starch <=> Dextrin + Maltose (R02112, EC 3.2.1.1, 3.2.1.133). Catalysed by alpha-amylase: PML78_00870; cyclomaltodextrinase / maltogenic alpha-amylase / neopullulanase: PML78_10685.
  Maltodextrin <=> Maltose. Maltodextrin + H2O <=> Maltose (R11262, EC 3.2.1.1, 3.2.1.133). Catalysed by alpha-amylase: PML78_00870; cyclomaltodextrinase / maltogenic alpha-amylase / neopullulanase: PML78_10685.
  alpha,alpha-Trehalose <=> D-Glucose. alpha,alpha-Trehalose + Orthophosphate <=> D-Glucose + beta-D-Glucose 1-phosphate (R02727, EC 2.4.1.64). Catalysed by alpha,alpha-trehalose phosphorylase: PML78_04055.
  L-Threonine <=> 2-Oxobutanoate. L-Threonine <=> 2-Oxobutanoate + Ammonia (R00996, EC 4.3.1.19). Catalysed by threonine dehydratase: ilvA, PML78_03830.
  Aminofructose 6-phosphate <=> Iminoerythrose 4-phosphate. Aminofructose 6-phosphate + D-Ribose 5-phosphate <=> Iminoerythrose 4-phosphate + Sedoheptulose 7-phosphate (R06590, EC 2.2.1.1). Catalysed by transketolase: tkt.
  AMP <=> ADP. ATP + AMP <=> 2 ADP (R00127, EC 2.7.4.3). Catalysed by adenylate kinase: PML78_09235.
  IMP <=> 1-(5'-Phosphoribosyl)-5-formamido-4-imidazolecarboxamide. IMP + H2O <=> 1-(5'-Phosphoribosyl)-5-formamido-4-imidazolecarboxamide (R01127, EC 3.5.4.10). Catalysed by phosphoribosylaminoimidazolecarboxamide formyltransferase / IMP cyclohydrolase: purH (PML78_00045).
  IMP <=> Xanthosine 5'-phosphate. IMP + NAD+ + H2O <=> Xanthosine 5'-phosphate + NADH + H+ (R01130, EC 1.1.1.205). Catalysed by IMP dehydrogenase: guaB (PML78_07845).
  Xanthosine 5'-phosphate <=> Xanthine. Xanthosine 5'-phosphate + Diphosphate <=> Xanthine + 5-Phospho-alpha-D-ribose 1-diphosphate (R02142, EC 2.4.2.22, 2.4.2.8). Catalysed by hypoxanthine phosphoribosyltransferase: hpt (PML78_06490); xanthine phosphoribosyltransferase: PML78_13185.
  Xanthosine <=> Xanthine. Xanthosine + Orthophosphate <=> Xanthine + alpha-D-Ribose 1-phosphate (R02297, EC 2.4.2.1). Catalysed by purine-nucleoside phosphorylase: PML78_09030; purine-nucleoside phosphorylase: deoD (PML78_09035).
  L-Asparagine <=> L-Aspartate. L-Asparagine + H2O <=> L-Aspartate + Ammonia (R00485, EC 3.5.1.1). Catalysed by L-asparaginase: PML78_04515.
  L-Asparagine <=> L-Aspartate. ATP + L-Aspartate + L-Glutamine + H2O <=> AMP + Diphosphate + L-Asparagine + L-Glutamate (R00578, EC 6.3.5.4). Catalysed by asparagine synthase (glutamine-hydrolysing): asnB (PML78_12710).
  (S)-Lactate <=> Pyruvate. (S)-Lactate + NAD+ <=> Pyruvate + NADH + H+ (R00703, EC 1.1.1.27). Catalysed by L-lactate dehydrogenase: PML78_01770, PML78_06530.
  Ethanol <=> Acetaldehyde. Ethanol + NAD+ <=> Acetaldehyde + NADH + H+ (R00754, EC 1.1.1.1). Catalysed by alcohol dehydrogenase: PML78_10425; acetaldehyde dehydrogenase / alcohol dehydrogenase: adhE (PML78_09975).
  5-Phosphoribosylamine <=> 5-Phospho-alpha-D-ribose 1-diphosphate. 5-Phosphoribosylamine + Diphosphate + L-Glutamate <=> L-Glutamine + 5-Phospho-alpha-D-ribose 1-diphosphate + H2O (R01072, EC 2.4.2.14). Catalysed by amidophosphoribosyltransferase: purF (PML78_00030).
  L-Leucine <=> 4-Methyl-2-oxopentanoate. L-Leucine + 2-Oxoglutarate <=> 4-Methyl-2-oxopentanoate + L-Glutamate (R01090, EC 2.6.1.42). Catalysed by branched-chain amino acid aminotransferase: PML78_11795.
  alpha-D-Glucose <=> beta-D-Glucose (R01602, EC 5.1.3.3). Catalysed by aldose 1-epimerase: PML78_11960.
  beta-D-Glucose <=> beta-D-Glucose 6-phosphate. ATP + beta-D-Glucose <=> ADP + beta-D-Glucose 6-phosphate (R01600, EC 2.7.1.2). Catalysed by glucokinase: PML78_02395, PML78_03540.
  Apo-[acyl-carrier protein] <=> Acyl-carrier protein. CoA + Apo-[acyl-carrier protein] <=> Adenosine 3',5'-bisphosphate + Acyl-carrier protein (R01625, EC 2.7.8.7). Catalysed by holo-[acyl-carrier protein] synthase: acpS (PML78_09880).
  alpha-D-Glucose <=> alpha-D-Glucose 6-phosphate. ATP + alpha-D-Glucose <=> ADP + alpha-D-Glucose 6-phosphate (R01786, EC 2.7.1.2). Catalysed by glucokinase: PML78_02395, PML78_03540.
  N-Acetylornithine <=> N-Acetyl-L-glutamate 5-semialdehyde. N-Acetylornithine + 2-Oxoglutarate <=> N-Acetyl-L-glutamate 5-semialdehyde + L-Glutamate (R02283, EC 2.6.1.11). Catalysed by acetylornithine/N-succinyldiaminopimelate aminotransferase: PML78_05575.
  Prunasin <=> Mandelonitrile. Prunasin + H2O <=> Mandelonitrile + D-Glucose (R02558, EC 3.2.1.21). Catalysed by beta-glucosidase: PML78_07370.
  Prunasin <=> Amygdalin. Prunasin + D-Glucose <=> Amygdalin + H2O (R02985, EC 3.2.1.21). Catalysed by beta-glucosidase: PML78_07370.
  5-Phosphoribosylamine <=> 5'-Phosphoribosylglycinamide. ATP + 5-Phosphoribosylamine + Glycine <=> ADP + Orthophosphate + 5'-Phosphoribosylglycinamide (R04144, EC 6.3.4.13). Catalysed by phosphoribosylamine---glycine ligase: purD (PML78_00050).
  5'-Phosphoribosylglycinamide <=> 5'-Phosphoribosyl-N-formylglycinamide. 10-Formyltetrahydrofolate + 5'-Phosphoribosylglycinamide <=> Tetrahydrofolate + 5'-Phosphoribosyl-N-formylglycinamide (R04325, EC 2.1.2.2). Catalysed by phosphoribosylglycinamide formyltransferase 1: purN (PML78_00040).
  5'-Phosphoribosyl-N-formylglycinamide <=> 2-(Formamido)-N1-(5'-phosphoribosyl)acetamidine. ATP + 5'-Phosphoribosyl-N-formylglycinamide + L-Glutamine + H2O <=> ADP + Orthophosphate + 2-(Formamido)-N1-(5'-phosphoribosyl)acetamidine + L-Glutamate (R04463, EC 6.3.5.3). Catalysed by phosphoribosylformylglycinamidine synthase subunit PurS: purS (PML78_00015); phosphoribosylformylglycinamidine synthase subunit PurQ / glutaminase: purQ; phosphoribosylformylglycinamidine synthase subunit PurL: purL (PML78_00025).
  2-(Formamido)-N1-(5'-phosphoribosyl)acetamidine <=> Aminoimidazole ribotide. ATP + 2-(Formamido)-N1-(5'-phosphoribosyl)acetamidine <=> ADP + Orthophosphate + Aminoimidazole ribotide (R04208, EC 6.3.3.1). Catalysed by phosphoribosylformylglycinamidine cyclo-ligase: purM (PML78_00035).
  Aminoimidazole ribotide <=> 5-Carboxyamino-1-(5-phospho-D-ribosyl)imidazole. ATP + Aminoimidazole ribotide + HCO3- <=> ADP + Orthophosphate + 5-Carboxyamino-1-(5-phospho-D-ribosyl)imidazole (R07404, EC 6.3.4.18). Catalysed by 5-(carboxyamino)imidazole ribonucleotide synthase: purK (PML78_13200).
  5-Carboxyamino-1-(5-phospho-D-ribosyl)imidazole <=> 1-(5-Phospho-D-ribosyl)-5-amino-4-imidazolecarboxylate (R07405, EC 5.4.99.18). Catalysed by 5-(carboxyamino)imidazole ribonucleotide mutase: purE (PML78_13195).
  1-(5-Phospho-D-ribosyl)-5-amino-4-imidazolecarboxylate <=> 1-(5'-Phosphoribosyl)-5-amino-4-(N-succinocarboxamide)-imidazole. ATP + 1-(5-Phospho-D-ribosyl)-5-amino-4-imidazolecarboxylate + L-Aspartate <=> ADP + Orthophosphate + 1-(5'-Phosphoribosyl)-5-amino-4-(N-succinocarboxamide)-imidazole (R04591, EC 6.3.2.6). Catalysed by phosphoribosylaminoimidazole-succinocarboxamide synthase: PML78_00010.
  1-(5'-Phosphoribosyl)-5-amino-4-(N-succinocarboxamide)-imidazole <=> 1-(5'-Phosphoribosyl)-5-amino-4-imidazolecarboxamide. 1-(5'-Phosphoribosyl)-5-amino-4-(N-succinocarboxamide)-imidazole <=> Fumarate + 1-(5'-Phosphoribosyl)-5-amino-4-imidazolecarboxamide (R04559, EC 4.3.2.2). Catalysed by adenylosuccinate lyase: PML78_07795, purB (PML78_13205).
  1-(5'-Phosphoribosyl)-5-amino-4-imidazolecarboxamide <=> 1-(5'-Phosphoribosyl)-5-formamido-4-imidazolecarboxamide. 10-Formyltetrahydrofolate + 1-(5'-Phosphoribosyl)-5-amino-4-imidazolecarboxamide <=> Tetrahydrofolate + 1-(5'-Phosphoribosyl)-5-formamido-4-imidazolecarboxamide (R04560, EC 2.1.2.3). Catalysed by phosphoribosylaminoimidazolecarboxamide formyltransferase / IMP cyclohydrolase: purH.
  N6-Acetyl-LL-2,6-diaminoheptanedioate <=> N-Acetyl-L-2-amino-6-oxopimelate. N6-Acetyl-LL-2,6-diaminoheptanedioate + 2-Oxoglutarate <=> N-Acetyl-L-2-amino-6-oxopimelate + L-Glutamate (R04467, EC 2.6.1.-). Catalysed by aminotransferase: PML78_12035.
  Links Sinigrin and Sinigrin-6-phosphate. Sinigrin + Protein N(pi)-phospho-L-histidine <=> Sinigrin-6-phosphate + Protein histidine (R13791, EC 2.7.1.-). Catalysed by beta-glucoside PTS system EIICBA component: PML78_00450, PML78_03125, PML78_07650, PML78_12930.
  UDP-glucose <=> D-Glucose 1-phosphate. UTP + D-Glucose 1-phosphate <=> Diphosphate + UDP-glucose (R00289, EC 2.7.7.9). Catalysed by UTP--glucose-1-phosphate uridylyltransferase: galU (PML78_03180).
  D-Fructose <=> D-Fructose 6-phosphate. ATP + D-Fructose <=> ADP + D-Fructose 6-phosphate (R00760, EC 2.7.1.4). Catalysed by fructokinase: PML78_06200, PML78_08020.
  Sucrose <=> D-Fructose. Sucrose + H2O <=> D-Fructose + D-Glucose (R00801, EC 3.2.1.20). Catalysed by alpha-glucosidase: PML78_10695.
  Enzyme N6-(dihydrolipoyl)lysine + NAD+ <=> Enzyme N6-(lipoyl)lysine + NADH + H+ (R07618, EC 1.8.1.4). Catalysed by dihydrolipoyl dehydrogenase: lpdA.
  Sinigrin-6-phosphate + H2O <=> Allyl isothiocyanate + Sulfate + D-Glucose 6-phosphate (R13792, EC 3.2.1.86). Catalysed by 6-phospho-beta-glucosidase: PML78_00435, PML78_03105, PML78_03110, PML78_03925, PML78_06955, PML78_07645, PML78_12935.

Other genes on the map:
  ppdK (PML78_12210): pyruvate, phosphate dikinase [K01006; EC 2.7.9.1]
  plsX (PML78_09315): phosphate acyltransferase PlsX [K03621; EC 2.3.1.274]

Name of this pathway: Biosynthesis of secondary metabolites - Enterococcus dispar
KEGG pathway eds01110

Modules complete in this genome:
  Valine/isoleucine biosynthesis, pyruvate => valine / 2-oxobutanoate => isoleucine (M00019)
  Cysteine biosynthesis, serine => cysteine (M00021)
  C10-C20 isoprenoid biosynthesis, bacteria (M00364)
  Threonine biosynthesis, aspartate => homoserine => threonine (M00018)
  Leucine biosynthesis, 2-oxoisovalerate => 2-oxoisocaproate (M00432)

Related pathways:
  Glycolysis / Gluconeogenesis; Citrate cycle (TCA cycle); Pentose phosphate pathway; Mycolic acid biosynthesis; Ubiquinone and other terpenoid-quinone biosynthesis; Arginine biosynthesis; Purine metabolism; Alanine, aspartate and glutamate metabolism; Glycine, serine and threonine metabolism; Monobactam biosynthesis; Cysteine and methionine metabolism; Valine, leucine and isoleucine degradation; Valine, leucine and isoleucine biosynthesis; Lysine biosynthesis; Carbapenem biosynthesis; Histidine metabolism; Tryptophan metabolism; Phenylalanine, tyrosine and tryptophan biosynthesis; Novobiocin biosynthesis; Cyanoamino acid metabolism; Starch and sucrose metabolism; Streptomycin biosynthesis; Glycerophospholipid metabolism; Glyoxylate and dicarboxylate metabolism; Butanoate metabolism; Riboflavin metabolism; Pantothenate and CoA biosynthesis; Porphyrin metabolism; Terpenoid backbone biosynthesis; Biosynthesis of various plant secondary metabolites
